Starch and sucrose metabolism in Cetobacterium somerae ATCC BAA 474
Subsystem of EMBL GEMs Cetobacterium somerae ATCC BAA 474, a genome-scale metabolic model of Cetobacterium somerae ATCC BAA 474. It holds 4 reactions and 4 genes.
The model file names no subsystems; reactions are grouped by the subsystem or pathway that their identifiers have in BiGG, VMH, KEGG or MetaCyc, so a group may be only a fragment of its pathway.

- ATP + H2O + Cellobiose -> ADP + D-Glucose 6-phosphate + D-Glucose + H+ in the cytosol. Beta-glucoside kinase, encoded by WP_023051951.1.
- H2O + Alpha,alpha'-Trehalose 6-phosphate -> D-Fructose + D-Glucose 6-phosphate in the cytosol. Beta-fructofuranosidase, encoded by WP_023051260.1.
- H2O + Maltose 6'-phosphate -> D-Glucose 6-phosphate + D-Glucose in the cytosol. Maltose 6  phosphate glucosidase (EC 3.2.1.122), encoded by WP_023051260.1.
- H2O + Maltose -> 2 D-Glucose in the cytosol. Alpha glucosidase (EC 3.2.1.20), encoded by WP_023049679.1 or WP_023051263.1.